Path2Models BMID000000142523: Tetracycline biosynthesis
Organism: Helicobacter pylori (strain F32)
1 reaction and 4 genes.
The model assigns no subsystems; reactions are grouped by the KEGG pathway of their KEGG reaction, so a group may be only a fragment of its pathway. Arrows are two-way because the pipeline did not curate directions.

reaction | equation | compartment | EC | gene rule | PMID
MNXR358_i: Acetyl-CoA:carbon-dioxide ligase (ADP-forming) | H(+) + malonyl-CoA(5-) + ADP + phosphate ⇌ acetyl-CoA(4-) + ATP + bicarbonate | intracellular | 6.4.1.2 | HPF32_0409 or HPF32_0533 or HPF32_1021 or HPF32_1022 | -